One subsystem of SRR22360832_bin.28 (ParkinsonLab/Chicken_microbiome), a genome-scale metabolic model of an organism or community that the file does not name: 3 reactions and 2 genes.

1. O-acetyl-L-homoserine:methanethiol 3-amino-3-carboxypropyltransferase, EC 2.5.1.49
   MTTL + O-Acetyl-L-homoserine => H+ + L-Methionine + Acetate  (cytosol)
   Genes: k141_96335_18388_19620

2. O-acetyl-L-homoserine:hydrogen sulfide S-(3-amino-3-carboxypropyl)transferase, EC 2.5.1.49
   O-Acetyl-L-homoserine + H2S => Acetate + Homocysteine  (cytosol)
   Genes: k141_96335_18388_19620

3. O3-acetyl-L-serine:thiosulfate 2-amino-2-carboxyethyltransferase (reducing, L-cysteine-forming), EC 2.5.1.49
   O-Acetyl-L-serine + H2S2O3 + trdrd => H+ + Acetate + L-Cysteine + Sulfite + trdox  (cytosol)
   Genes: k141_40778_31811_32737 or k141_96335_18388_19620

Genes: k141_96335_18388_19620, k141_40778_31811_32737

Subsystem: S-methyl-5-thio-alpha-D-ribose 1-phosphate degradation II